One subsystem of Path2Models BMID000000141310, a genome-scale metabolic model of Propionibacterium acnes (strain KPA171202 / DSM 16379): 18 reactions and 22 genes.
The model assigns no subsystems; reactions are grouped by the KEGG pathway of their KEGG reaction, so a group may be only a fragment of its pathway. Arrows are two-way because the pipeline did not curate directions.

- H2O + nicotinamide <-> NH4(+) + nicotinate in the intracellular. Nicotinamide amidohydrolase (EC 3.5.1.19), encoded by PPA0993 or MetaCyc_GHO9_1004_MONOMER or MetaCyc_GHO9_2065_MONOMER.
- H(+) + nicotinate + alpha-D-ribose 1-phosphate(2-) <-> beta-D-ribosylnicotinate + phosphate in the intracellular. Nicotinate D-ribonucleoside:orthophosphate ribosyltransferase (EC 2.4.2.1), encoded by PPA1722.
- H(+) + nicotinate + 5-phosphoribosyl diphosphate <-> diphosphate(3-) + nicotinate beta-D-ribonucleotide in the intracellular. Nicotinate D-ribonucleotide:diphosphate phosphoribosyltransferase (EC 2.4.2.11), encoded by PPA1681 or MetaCyc_GHO9_1700_MONOMER.
- H2O + deamido-NAD(2-) <-> 2 H(+) + AMP + nicotinate beta-D-ribonucleotide in the intracellular. Deamino-NAD+ nucleotidohydrolase (EC 3.6.1.22, 3.6.1.9), encoded by PPA1318.
- H(+) + nicotinate beta-D-ribonucleotide + ATP <-> diphosphate(3-) + deamido-NAD(2-) in the intracellular. ATP:nicotinamide-nucleotide adenylyltransferase (EC 2.7.7.1, 2.7.7.18), encoded by PPA0836 or MetaCyc_GHO9_845_MONOMER.
- H2O + ATP + deamido-NAD(2-) + L-glutamine zwitterion <-> H(+) + diphosphate(3-) + AMP + NAD(+) + L-glutamate in the intracellular. Deamido-NAD+:L-glutamine amido-ligase (AMP-forming) (EC 6.3.1.5, 6.3.5.1), encoded by PPA2266 or MetaCyc_GHO9_2273_MONOMER.
- H2O + NAD(+) <-> 2 H(+) + AMP + beta-nicotinamide D-ribonucleotide in the intracellular. NAD+ phosphohydrolase (EC 3.6.1.22, 3.6.1.9, 6.5.1.2), encoded by PPA1318 or MetaCyc_GHO9_1057_MONOMER or MetaCyc_GHO9_1334_MONOMER.
- H(+) + ATP + beta-nicotinamide D-ribonucleotide <-> diphosphate(3-) + NAD(+) in the intracellular. ATP:nicotinamide-nucleotide adenylyltransferase (EC 2.7.7.1, 2.7.7.18), encoded by PPA0836.
- H(+) + NADP(+) + ADP <-> ATP + NAD(+) in the intracellular. ATP:NAD+ 2'-phosphotransferase (EC 2.7.1.23), encoded by PPA1395 or PPA0625 or PPA0626 or MetaCyc_GHO9_1417_MONOMER.
- NADPH + NAD(+) <-> NADH(2-) + NADP(+) in the intracellular. NADPH:NAD+ oxidoreductase (EC 1.6.1.1, 1.6.1.2), encoded by PPA0625 or PPA0626 or PPA1395 or MetaCyc_GHO9_634_MONOMER or MetaCyc_GHO9_635_MONOMER.
- H2O + NADP(+) <-> NAD(+) + phosphate in the intracellular. NADP+ 2'-phosphohydrolase (EC 3.1.3.-), no gene assigned.
- H(+) + diphosphate(3-) + AMP + NAD(+) <-> NH4(+) + ATP + deamido-NAD(2-) in the intracellular. deamido-NAD+:ammonia ligase (AMP-forming) (EC 6.3.1.5, 6.3.5.1), encoded by PPA2266 or MetaCyc_GHO9_2273_MONOMER.
- 2 H(+) + 5-phosphoribosyl diphosphate + quinolinate(2-) <-> diphosphate(3-) + CO(2) + nicotinate beta-D-ribonucleotide in the intracellular. Nicotinate-nucleotide:pyrophosphate phosphoribosyltransferase (carboxylating) (EC 2.4.2.19), no gene assigned.
- H2O + beta-nicotinamide D-ribonucleotide <-> beta-nicotinamide D-riboside + phosphate in the intracellular. Nicotinamide ribonucleotide phosphohydrolase (EC 3.1.3.5), encoded by MetaCyc_GHO9_2104_MONOMER.
- H(+) + nicotinamide + beta-D-ribose <-> beta-nicotinamide D-riboside + H2O in the intracellular. N-ribosylnicotinamide ribohydrolase (EC 3.2.2.1, 3.2.2.3), encoded by PPA2076.
- H(+) + nicotinamide + alpha-D-ribose 1-phosphate(2-) <-> beta-nicotinamide D-riboside + phosphate in the intracellular. N-Ribosylnicotinamide:orthophosphate ribosyltransferase (EC 2.4.2.1), encoded by PPA1722.
- H(+) + hydrogen peroxide + Iminoaspartate <-> dioxygen + L-aspartate(1-) in the intracellular. L-aspartate:oxygen oxidoreductase (EC 1.4.3.16), encoded by MetaCyc_GHO9_960_MONOMER.
- Iminoaspartate + glycerone phosphate <-> 2 H2O + quinolinate(2-) + phosphate in the intracellular. glycerone phosphate:iminosuccinate alkyltransferase (cyclizing) (EC 2.5.1.72), no gene assigned.

Subsystem: Nicotinate and nicotinamide metabolism